One subsystem of bin_38 (msysbio/microbetag), a genome-scale metabolic model of an organism or community that the file does not name: 10 reactions and 2 genes.
The model file names no subsystems; reactions are grouped by the subsystem or pathway that their identifiers have in BiGG, VMH, KEGG or MetaCyc, so a group may be only a fragment of its pathway.

- L-Arginine [extracellular space] + ATP [cytosol] + H2O [cytosol] -> ADP [cytosol] + L-Arginine [cytosol] + H+ [cytosol] + Phosphate [cytosol]. L-arginine transport via ABC system (EC 3.6.3.21), encoded by scnpilot_p_inoc_scaffold_160_237513_238199__.
- L-Asparagine [extracellular space] + ATP [cytosol] + H2O [cytosol] -> ADP [cytosol] + L-Asparagine [cytosol] + H+ [cytosol] + Phosphate [cytosol]. L-asparagine transport via ABC system, encoded by scnpilot_p_inoc_scaffold_160_237513_238199__.
- ATP [cytosol] + Glycine [extracellular space] + H2O [cytosol] -> ADP [cytosol] + Glycine [cytosol] + H+ [cytosol] + Phosphate [cytosol]. Glycine transport via ABC system, encoded by scnpilot_p_inoc_scaffold_160_237513_238199__.
- ATP [cytosol] + H2O [cytosol] + L-Lysine [extracellular space] -> ADP [cytosol] + H+ [cytosol] + L-Lysine [cytosol] + Phosphate [cytosol]. L-lysine transport via ABC system (EC 3.6.3.21), encoded by scnpilot_p_inoc_scaffold_160_237513_238199__.
- ATP [cytosol] + H2O [cytosol] + Sodium [extracellular space] -> ADP [cytosol] + H+ [cytosol] + Sodium [cytosol] + Phosphate [cytosol]. NAabc, encoded by scnpilot_p_inoc_scaffold_84_8757_9512__.
- ATP [cytosol] + H2O [cytosol] + L-Phenylalanine [extracellular space] -> ADP [cytosol] + H+ [cytosol] + L-Phenylalanine [cytosol] + Phosphate [cytosol]. PHEabc, encoded by scnpilot_p_inoc_scaffold_160_237513_238199__.
- ATP [cytosol] + H2O [cytosol] + L-Serine [extracellular space] -> ADP [cytosol] + H+ [cytosol] + Phosphate [cytosol] + L-Serine [cytosol]. L-serine transport via ABC system, encoded by scnpilot_p_inoc_scaffold_160_237513_238199__.
- ATP [cytosol] + H2O [cytosol] + L-Threonine [extracellular space] -> ADP [cytosol] + H+ [cytosol] + Phosphate [cytosol] + L-Threonine [cytosol]. L-threonine transport via ABC system, encoded by scnpilot_p_inoc_scaffold_160_237513_238199__.
- ATP [cytosol] + H2O [cytosol] + L-Tryptophan [extracellular space] -> ADP [cytosol] + H+ [cytosol] + Phosphate [cytosol] + L-Tryptophan [cytosol]. TRPabc, encoded by scnpilot_p_inoc_scaffold_160_237513_238199__.
- ATP [cytosol] + H2O [cytosol] + L-Tyrosine [extracellular space] -> ADP [cytosol] + H+ [cytosol] + Phosphate [cytosol] + L-Tyrosine [cytosol]. TYRabc, encoded by scnpilot_p_inoc_scaffold_160_237513_238199__.

Genes: scnpilot_p_inoc_scaffold_160_237513_238199__, scnpilot_p_inoc_scaffold_84_8757_9512__

Subsystem: ATP-driven transport